Gut microbiome atlas model msp_0202: Steroid hormone biosynthesis
Organism: [Acinetobacter] sp. N54.MGS-139 / Proteobacteria bacterium CAG:139 (metagenomic species pangenome msp_0202)
4 reactions.
The model file names no subsystems; reactions are grouped by the subsystem or pathway that their identifiers have in BiGG, VMH, KEGG or MetaCyc, so a group may be only a fragment of its pathway.

1. Cortolone:NAD+ oxidoreductase, EC 1.1.1.53
   NADH + H+ + Urocortisone → NAD + Cortolone  (cytosol)

2. Cortol:NAD+ oxidoreductase, EC 1.1.1.53
   NADH + H+ + Urocortisol → NAD + Cortol  (cytosol)

3. 3alpha,20alpha,21-Trihydroxy-5beta-pregnane-11-one:NAD+, EC 1.1.1.53
   NADH + H+ + 5beta-Pregnane-3alpha,21-diol-11,20-dione → NAD + 3alpha,20alpha,21-Trihydroxy-5beta-pregnane-11-one  (cytosol)

4. Pregnanediol:NAD+ oxidoreductase, EC 1.1.1.53
   NADH + H+ + 3alpha-Hydroxy-5beta-pregnane-20-one → NAD + Diol  (cytosol)